# Lysine biosynthesis - Buchnera aphidicola Tuc7 (Acyrthosiphon pisum)
KEGG pathway bau00300
Organism: Buchnera aphidicola Tuc7 (Acyrthosiphon pisum) (Prokaryotes > Bacteria > Enterobacteria > Buchnera)
Derived from the reference map by orthology, which does not show that the pathway is active here.
Class: Metabolism > Amino acid metabolism

Lysine biosynthesis, succinyl-DAP pathway, aspartate => lysine (module M00016, complete in this genome)
1. L-Aspartate => 4-Phospho-L-aspartate. ATP + L-Aspartate <=> ADP + 4-Phospho-L-aspartate (R00480, EC 2.7.2.4). Catalysed by bifunctional aspartokinase / homoserine dehydrogenase 1: thrA (BUAPTUC7_193).
2. 4-Phospho-L-aspartate => L-Aspartate 4-semialdehyde. L-Aspartate 4-semialdehyde + Orthophosphate + NADP+ <=> 4-Phospho-L-aspartate + NADPH + H+ (R02291, EC 1.2.1.11). Catalysed by aspartate-semialdehyde dehydrogenase: asd (BUAPTUC7_442).
3. L-Aspartate 4-semialdehyde => (2S,4S)-4-Hydroxy-2,3,4,5-tetrahydrodipicolinate. L-Aspartate 4-semialdehyde + Pyruvate <=> (2S,4S)-4-Hydroxy-2,3,4,5-tetrahydrodipicolinate + H2O (R10147, EC 4.3.3.7). Catalysed by 4-hydroxy-tetrahydrodipicolinate synthase: dapA (BUAPTUC7_095).
4. (2S,4S)-4-Hydroxy-2,3,4,5-tetrahydrodipicolinate => 2,3,4,5-Tetrahydrodipicolinate. 2,3,4,5-Tetrahydrodipicolinate + NAD+ + H2O <=> (2S,4S)-4-Hydroxy-2,3,4,5-tetrahydrodipicolinate + NADH + H+ (R04198, EC 1.17.1.8). Catalysed by 4-hydroxy-tetrahydrodipicolinate reductase: dapB (BUAPTUC7_145). Alternatively: 2,3,4,5-Tetrahydrodipicolinate + NADP+ + H2O <=> (2S,4S)-4-Hydroxy-2,3,4,5-tetrahydrodipicolinate + NADPH + H+ (R04199, EC 1.17.1.8). Catalysed by 4-hydroxy-tetrahydrodipicolinate reductase: dapB.
5. 2,3,4,5-Tetrahydrodipicolinate => N-Succinyl-2-L-amino-6-oxoheptanedioate. Succinyl-CoA + 2,3,4,5-Tetrahydrodipicolinate + H2O <=> CoA + N-Succinyl-2-L-amino-6-oxoheptanedioate (R04365, EC 2.3.1.117). Catalysed by 2,3,4,5-tetrahydropyridine-2,6-dicarboxylate N-succinyltransferase: dapD (BUAPTUC7_226).
6. N-Succinyl-2-L-amino-6-oxoheptanedioate <=> N-Succinyl-LL-2,6-diaminoheptanedioate. N-Succinyl-LL-2,6-diaminoheptanedioate + 2-Oxoglutarate <=> N-Succinyl-2-L-amino-6-oxoheptanedioate + L-Glutamate (R04475, EC 2.6.1.17). Catalysed by acetylornithine/N-succinyldiaminopimelate aminotransferase: argD (BUAPTUC7_528).
7. N-Succinyl-LL-2,6-diaminoheptanedioate => LL-2,6-Diaminoheptanedioate. N-Succinyl-LL-2,6-diaminoheptanedioate + H2O <=> Succinate + LL-2,6-Diaminoheptanedioate (R02734, EC 3.5.1.18). Catalysed by succinyl-diaminopimelate desuccinylase: dapE (BUAPTUC7_094).
8. LL-2,6-Diaminoheptanedioate <=> meso-2,6-Diaminoheptanedioate (R02735, EC 5.1.1.7). Catalysed by diaminopimelate epimerase: dapF (BUAPTUC7_583).
9. meso-2,6-Diaminoheptanedioate => L-Lysine. meso-2,6-Diaminoheptanedioate <=> L-Lysine + CO2 (R00451, EC 4.1.1.20). Catalysed by diaminopimelate decarboxylase: lysA (BUAPTUC7_432).

Further reactions
- meso-2,6-Diaminoheptanedioate => UDP-N-acetylmuramoyl-L-alanyl-gamma-D-glutamyl-meso-2,6-diaminopimelate. ATP + UDP-N-acetylmuramoyl-L-alanyl-D-glutamate + meso-2,6-Diaminoheptanedioate <=> ADP + Orthophosphate + UDP-N-acetylmuramoyl-L-alanyl-gamma-D-glutamyl-meso-2,6-diaminopimelate (R02788, EC 6.3.2.13). Catalysed by UDP-N-acetylmuramoyl-L-alanyl-D-glutamate--2,6-diaminopimelate ligase: murE (BUAPTUC7_219).
- L-Homoserine <=> L-Aspartate 4-semialdehyde. L-Homoserine + NAD+ <=> L-Aspartate 4-semialdehyde + NADH + H+ (R01773, EC 1.1.1.3). Catalysed by bifunctional aspartokinase / homoserine dehydrogenase 1: thrA.
- L-Homoserine <=> L-Aspartate 4-semialdehyde. L-Homoserine + NADP+ <=> L-Aspartate 4-semialdehyde + NADPH + H+ (R01775, EC 1.1.1.3). Catalysed by bifunctional aspartokinase / homoserine dehydrogenase 1: thrA.

Modules complete in this genome
- Lysine biosynthesis, succinyl-DAP pathway, aspartate => lysine (M00016)
